EMBL GEMs Lactobacillus delbrueckii subsp bulgaricus ATCC 11842 JCM 1002: Glycine and Serine Metabolism
Organism: Lactobacillus delbrueckii subsp bulgaricus ATCC 11842 JCM 1002
6 reactions and 6 genes.
The model file names no subsystems; reactions are grouped by the subsystem or pathway that their identifiers have in BiGG, VMH, KEGG or MetaCyc, so a group may be only a fragment of its pathway.

reaction | equation | compartment | EC | gene rule | PMID
D-serine dehydrogenase | Nicotinamide adenine dinucleotide phosphate + D-Serine ⇌ 2-Aminomalonate semialdehyde + H+ + Nicotinamide adenine dinucleotide phosphate - reduced | cytosol | - | WP_003619787.1 | -
L-serine dehydrogenase | Nicotinamide adenine dinucleotide phosphate + L-Serine ⇌ 2-Aminomalonate semialdehyde + H+ + Nicotinamide adenine dinucleotide phosphate - reduced | cytosol | 1.1.1.276 | WP_003619787.1 | -
Glycerate kinase | ATP + (R)-Glycerate → D-Glycerate 2-phosphate + ADP + H+ | cytosol | 2.7.1.31 | WP_011543885.1 | -
Phosphoglycerate dehydrogenase | 3-Phospho-D-glycerate + Nicotinamide adenine dinucleotide → 3-Phosphohydroxypyruvate + H+ + Nicotinamide adenine dinucleotide - reduced | cytosol | 1.1.1.95 | WP_011543913.1 or WP_041806442.1 or WP_080571455.1 | -
Phosphoserine transaminase | 3-Phosphohydroxypyruvate + L-Glutamate → 2-Oxoglutarate + O-Phospho-L-serine | cytosol | 2.6.1.52 | - | -
Phosphoserine phosphatase (L-serine) | H2O + O-Phospho-L-serine → Phosphate + L-Serine | cytosol | 3.1.3.3 | WP_003619688.1 | -

Genes: WP_003619787.1, WP_011543885.1, WP_011543913.1, WP_041806442.1, WP_080571455.1, WP_003619688.1